Cardiolipin Biosynthesis CL(18:1(11Z)/18:0/22:5(7Z,10Z,13Z,16Z,19Z)/18:1(11Z)) (SMP0094001, PW095022)

Organism: Rattus norvegicus
Category: Metabolite Pathway / Metabolic

Summary:
Cardiolipin (CL) is an important component of the inner mitochondrial membrane where it constitutes about 20% of the total lipid composition. It is essential for the optimal function of numerous enzymes that are involved in mitochondrial energy metabolism (Wikipedia). Cardiolipin biosynthesis occurs mainly in the mitochondria, but there also exists an alternative synthesis route for CDP-diacylglycerol that takes place in the endoplasmic reticulum. This second route may supplement this pathway. All membrane-localized enzymes are coloured dark green in the image. First, dihydroxyacetone phosphate (or glycerone phosphate) from glycolysis is used by the cytosolic enzyme glycerol-3-phosphate dehydrogenase [NAD(+)] to synthesize sn-glycerol 3-phosphate. Second, the mitochondrial outer membrane enzyme glycerol-3-phosphate acyltransferase esterifies an acyl-group to the sn-1 position of sn-glycerol 3-phosphate to form 1-acyl-sn-glycerol 3-phosphate (lysophosphatidic acid or LPA). Third, the enzyme 1-acyl-sn-glycerol-3-phosphate acyltransferase converts LPA into phosphatidic acid (PA or 1,2-diacyl-sn-glycerol 3-phosphate) by esterifying an acyl-group to the sn-2 position of the glycerol backbone. PA is then transferred to the inner mitochondrial membrane to continue cardiolipin synthesis. Fourth, magnesium-dependent phosphatidate cytidylyltransferase catalyzes the conversion of PA into CDP-diacylglycerol. Fifth, CDP-diacylglycerol--glycerol-3-phosphate 3-phosphatidyltransferase synthesizes phosphatidylglycerophosphate (PGP). Sixth, phosphatidylglycerophosphatase and protein-tyrosine phosphatase dephosphorylates PGP to form phosphatidylglycerol (PG). Last, cardiolipin synthase catalyzes the synthesis of cardiolipin by transferring a phosphatidyl group from a second CDP-diacylglycerol to PG. It requires a divalent metal cation cofactor.

Reactions and transport:
1. NADH + Dihydroxyacetone phosphate + Hydrogen Ion => NAD + Glycerol 3-phosphate; catalyst: Glycerol-3-phosphate dehydrogenase [NAD(+)], cytoplasmic (Gpd1l)
2. Glycerol 3-phosphate + cis-Vaccenoyl-CoA => Coenzyme A + LPA(18:1(11Z)/0:0); catalyst: Glycerol-3-phosphate acyltransferase 2, mitochondrial (Gpat2)
3. Stearoyl-CoA + LPA(18:1(11Z)/0:0) => Coenzyme A + PA(18:1(11Z)/18:0); catalyst: 1-acylglycerol-3-phosphate O-acyltransferase 1
4. Transport: PA(18:1(11Z)/18:0) [Mitochondrial Outer Membrane] => PA(18:1(11Z)/18:0) [Mitochondrial Inner Membrane]
5. Cytidine triphosphate + PA(18:1(11Z)/18:0) => CDP-DG(18:1(11Z)/18:0) + Pyrophosphate; catalyst: Phosphatidate cytidylyltransferase (Cds2); EC 2.7.7.41
6. CDP-DG(18:1(11Z)/18:0) + Glycerol 3-phosphate => Cytidine monophosphate + PGP(18:1(11Z)/18:0); catalyst: CDP-diacylglycerol--glycerol-3-phosphate 3-phosphatidyltransferase (Pgs1); EC 2.7.8.5
7. Water + PGP(18:1(11Z)/18:0) => Phosphate + PG(18:1(11Z)/18:0); catalyst: Phosphatidylglycerophosphatase and protein-tyrosine phosphatase 1 (Ptpmt1)
8. CDP-DG(22:5(7Z,10Z,13Z,16Z,19Z)/18:1(11Z)) + PG(18:1(11Z)/18:0) => Cytidine monophosphate + CL(18:1(11Z)/18:0/22:5(7Z,10Z,13Z,16Z,19Z)/18:1(11Z)); catalyst: Cardiolipin synthase (CMP-forming) (Crls1)

Linked pathways:
Glycolysis via Dihydroxyacetone phosphate

Proteins:
Phosphatidate cytidylyltransferase (Cds2, G3V8W2); Phosphatidylglycerophosphatase and protein-tyrosine phosphatase 1 (Ptpmt1, G3V7B6); CDP-diacylglycerol--glycerol-3-phosphate 3-phosphatidyltransferase (Pgs1, D4A5W8); Cardiolipin synthase (CMP-forming) (Crls1, Q5U2V5); Glycerol-3-phosphate dehydrogenase [NAD(+)] (Gpd1l, D3ZAP9); Glycerol-3-phosphate acyltransferase 2, mitochondrial (Gpat2, D3ZI76); 1-acylglycerol-3-phosphate O-acyltransferase 1

Metabolites:
CDP-DG(18:1(11Z)/18:0); CDP-DG(22:5(7Z,10Z,13Z,16Z,19Z)/18:1(11Z)); CL(18:1(11Z)/18:0/22:5(7Z,10Z,13Z,16Z,19Z)/18:1(11Z)); Coenzyme A; Cytidine monophosphate; Cytidine triphosphate; Dihydroxyacetone phosphate; Glycerol 3-phosphate; Hydrogen Ion; LPA(18:1(11Z)/0:0); NAD; NADH; PA(18:1(11Z)/18:0); PG(18:1(11Z)/18:0); PGP(18:1(11Z)/18:0); Phosphate; Pyrophosphate; Stearoyl-CoA; Water; cis-Vaccenoyl-CoA

References:
PMID 15057822, PMID 22673903, PMID 15489334, PMID 15632090